Path2Models BMID000000142346: Glutathione metabolism
Organism: Alteromonas macleodii ATCC 27126
13 reactions and 22 genes.
The model assigns no subsystems; reactions are grouped by the KEGG pathway of their KEGG reaction, so a group may be only a fragment of its pathway. Arrows are two-way because the pipeline did not curate directions.

- CO(2) + D-ribulose 5-phosphate(2-) + NADPH <=> 6-phosphonatooxy-D-gluconate + NADP(+) in the intracellular. 6-phospho-D-gluconate:NADP+ 2-oxidoreductase (decarboxylating) (EC 1.1.1.-, 1.1.1.44), encoded by MASE_11140.
- H(+) + 6-O-phosphono-D-glucono-1,5-lactone + NADPH <=> NADP(+) + beta-D-glucose 6-phosphate(2-) in the intracellular. D-glucose-6-phosphate:NADP+ 1-oxidoreductase (EC 1.1.1.49), encoded by MASE_11190.
- CO(2) + 2-oxoglutarate + NADPH <=> NADP(+) + isocitrate(3-) in the intracellular. Isocitrate:NADP+ oxidoreductase (decarboxylating) (EC 1.1.1.42), encoded by MASE_08500 or MASE_04350.
- H(+) + glutathione disulfide(2-) + NADPH <=> NADP(+) + 2 glutathione in the intracellular. glutathione:NADP+ oxidoreductase (EC 1.6.4.2, 1.8.1.7), encoded by MASE_17070.
- hydrogen peroxide + 2 glutathione <=> glutathione disulfide(2-) + 2 H2O in the intracellular. glutathione:hydrogen-peroxide oxidoreductase (EC 1.11.1.9), encoded by MASE_09235 or MASE_10460.
- H(+) + glutathione + ADP + phosphate <=> glycine + ATP + L-gamma-glutamyl-L-cysteinate(1-) in the intracellular. gamma-L-glutamyl-L-cysteine:glycine ligase (ADP-forming) (EC 6.3.2.3), encoded by MASE_14390.
- H(+) + L-gamma-glutamyl-L-cysteinate(1-) + ADP + phosphate <=> ATP + L-cysteine zwitterion + L-glutamate in the intracellular. L-glutamate:L-cysteine gamma-ligase (ADP-forming) (EC 6.3.2.2), encoded by MASE_05490.
- H2O + L-cysteinylglycine <=> glycine + L-cysteine zwitterion in the intracellular. L-cysteinylglycine dipeptidase (EC 3.4.11.1, 3.4.11.2, 3.4.11.23, 3.4.13.-, 3.4.13.18, 3.4.13.3), encoded by MASE_09605 or MASE_15125 or MASE_17320.
- H2O + R-S-Cysteinylglycine <=> S-alkyl-L-cysteine + glycine in the intracellular. R04951 (EC 3.4.11.1, 3.4.11.2, 3.4.11.23, 3.4.13.-), encoded by MASE_09605 or MASE_15125 or MASE_17320.
- H2O + R-S-Glutathione <=> H(+) + R-S-Cysteinylglycine + L-glutamate in the intracellular. (5-Glutamyl)-peptide:amino-acid 5-glutamyltransferase (EC 2.3.2.2), encoded by MASE_01570 or MASE_02145 or MASE_07260 or MASE_10440.
- H2O + glutathione <=> L-cysteinylglycine + L-glutamate in the intracellular. glutathione gamma-glutamylaminopeptidase (EC 2.3.2.2, 3.4.11.4, 3.4.19.13), encoded by MASE_01570 or MASE_02145 or MASE_07260 or MASE_10440.
- H(+) + an L-amino acid + glutathione <=> 5-L-glutamyl amino acid + L-cysteinylglycine in the intracellular. glutathione:L-amino-acid 5-glutamyltransferase (EC 2.3.2.2), encoded by MASE_01570 or MASE_02145 or MASE_07260 or MASE_10440.
- hexyl group + R-S-Glutathione <=> glutathione + RX in the intracellular. RX:glutathione R-transferase (EC 2.5.1.18), encoded by MASE_00690 or MASE_07825 or MASE_14455 or MASE_14955 or MASE_17730 or MASE_19720.

Genes: MASE_11140, MASE_11190, MASE_09605, MASE_15125, MASE_17320, MASE_01570, MASE_02145, MASE_07260, MASE_10440, MASE_09235, MASE_10460, MASE_08500, MASE_04350, MASE_14390, MASE_05490, MASE_00690, MASE_07825, MASE_14455, MASE_14955, MASE_17730, MASE_19720, MASE_17070